Glycolysis/gluconeogenesis in Homo sapiens
Subsystem of biomass (sysbiolux/ISB705MetabolicNetworkModeling), a genome-scale metabolic model of Homo sapiens. It holds 29 reactions and 58 genes.

- CoA + ATP + Acetic acid → Acetyl-CoA + AMP + Pyrophosphate in the mitochondrion. Acetyl Coenzyme A Synthetase (EC 6.2.1.1), encoded by ACSS1.
- H2O + NADP + Acetaldehyde → 2 Hydrogen Ion + NADPH + Acetic acid in the cytosol. "Aldehyde Dehydrogenase (Acetaldehyde, NADP)" (EC 1.2.1.-, 1.2.1.4, 1.2.1.5), encoded by ALDH9A1 or ALDH3B1 or ALDH3A1 or ALDH1A2 or ALDH1A2 or ALDH3B2 or ALDH1A2 or ALDH3A2 or ALDH1B1.
- ATP + CoA + Acetic acid → Acetyl-CoA + Pyrophosphate + AMP in the cytosol. Acetyl Coenzyme A Synthetase (EC 6.2.1.1), encoded by ACSS2 or AACS or ACSS2.
- Hydrogen Ion + Phosphoenolpyruvic acid + Guanosine diphosphate → Pyruvic acid + Guanosine triphosphate in the cytosol. GTP:Pyruvate O2-Phosphotransferase (EC 2.7.1.40), encoded by PKLR.
- Oxalacetic acid + Guanosine triphosphate → CO2 + Phosphoenolpyruvic acid + Guanosine diphosphate in the cytosol. Phosphoenolpyruvate Carboxykinase (GTP) (EC 4.1.1.32), encoded by PCK1.
- Hydrogen Ion + Phosphoenolpyruvic acid + CDP → Pyruvic acid + Cytidine triphosphate in the cytosol. CTP:Pyruvate O2-Phosphotransferase (EC 2.7.1.40), encoded by PKLR.
- NAD + L-Lactic acid ⇌ Hydrogen Ion + NADH + Pyruvic acid in the cytosol. L-Lactate Dehydrogenase (EC 1.1.1.27), encoded by LDHA or LDHB or LDHD.
- Hydrogen Ion + Phosphoenolpyruvic acid + Uridine 5'-diphosphate → Pyruvic acid + Uridine triphosphate in the cytosol. UTP:Pyruvate O2-Phosphotransferase (EC 2.7.1.40), encoded by PKLR.
- Hydrogen Ion + Phosphoenolpyruvic acid + dADP → Pyruvic acid + Deoxyadenosine triphosphate in the cytosol. DATP:Pyruvate O2-Phosphotransferase (EC 2.7.1.40), encoded by PKLR.
- Deoxyadenosine triphosphate + D-Glucose → Hydrogen Ion + dADP + Glucose 6-phosphate in the cytosol. Hexokinase (EC 2.7.1.1, 2.7.1.2), encoded by GCK or HK1 or HK2 or HK3.
- Glucose 6-phosphate ⇌ Fructose 6-phosphate in the cytosol. Glucose-6-Phosphate Isomerase (EC 5.3.1.9), encoded by PTGIS.
- ATP + Fructose 6-phosphate → Hydrogen Ion + ADP + "Fructose 1,6-bisphosphate" in the cytosol. Phosphofructokinase (EC 2.7.1.11), encoded by PFKFB4 or PFKFB1 or PFKFB3 or PFKFB2.
- "Fructose 1,6-bisphosphate" ⇌ Glyceraldehyde 3-Phosphate + Dihydroxyacetone phosphate in the cytosol. Fructose-Bisphosphate Aldolase (EC 4.1.2.13), encoded by ALDOA or ALDOB or ALDOA or ALDOC or ALDOA.
- Dihydroxyacetone phosphate ⇌ Glyceraldehyde 3-Phosphate in the cytosol. Triose-Phosphate Isomerase (EC 5.3.1.1), encoded by TPI1 or TPI1P2.
- NAD + Phosphate + Glyceraldehyde 3-Phosphate ⇌ Hydrogen Ion + NADH + "Glyceric acid 1,3-biphosphate" in the cytosol. Glyceraldehyde-3-Phosphate Dehydrogenase (EC 1.2.1.12, 1.2.1.59), encoded by GAPDH or GAPDHS.
- ATP + (2R)-2-Hydroxy-3-(phosphonatooxy)propanoate ⇌ ADP + "Glyceric acid 1,3-biphosphate" in the cytosol. Phosphoglycerate Kinase (EC 2.7.2.3), encoded by PGK1 or MIA3 or PGK2.
- H2O + "Glyceric acid 1,3-biphosphate" → Hydrogen Ion + Phosphate + (2R)-2-Hydroxy-3-(phosphonatooxy)propanoate in the cytosol. Acylphosphatase (EC 3.6.1.7), encoded by RWDD2A or ACYP2 or ACYP1 or ACYP1.
- 2-Phospho-D-glyceric acid ⇌ (2R)-2-Hydroxy-3-(phosphonatooxy)propanoate in the cytosol. Phosphoglycerate Mutase (EC 5.4.2.1, 5.4.2.11, 5.4.2.12), encoded by BPGM or PGAM1 or PGAM2 or PGAM2 or BPGM.
- Hydrogen Ion + Phosphoenolpyruvic acid + dGDP → Pyruvic acid + dGTP in the cytosol. DATP:Pyruvate O2-Phosphotransferase (EC 2.7.1.40), encoded by PKLR.
- Hydrogen Ion + ADP + Phosphoenolpyruvic acid → Pyruvic acid + ATP in the cytosol. Pyruvate Kinase (EC 2.7.1.40), encoded by PKM or PKLR or PKM or PKLR or PKM.
- H2O + "Fructose 1,6-bisphosphate" → Phosphate + Fructose 6-phosphate in the cytosol. Fructose-Bisphosphatase (EC 3.1.3.11), encoded by FBP1 or PFKFB4 or PFKFB1 or PFKFB3 or PFKFB2 or FBP2.
- Glucose 1-phosphate ⇌ Glucose 6-phosphate in the cytosol. Phosphoglucomutase (EC 5.4.2.2, 5.4.2.5, 5.4.2.8), encoded by PGM1 or PGM2.
- 2-Phospho-D-glyceric acid ⇌ H2O + Phosphoenolpyruvic acid in the cytosol. Enolase (EC 4.2.1.11), encoded by ENO1 or ENO3 or ENO3 or ENO2.
- FAD [mitochondrion] + Glycerol 3-phosphate [cytosol] → FADH [mitochondrion] + Dihydroxyacetone phosphate [cytosol]. "Glycerol-3-Phosphate Dehydrogenase (FAD), Mitochondrial" (EC 1.1.99.5), encoded by GPD2.
- NAD + CoA + Pyruvic acid → NADH + CO2 + Acetyl-CoA in the mitochondrion. Pyruvate Dehydrogenase (EC 1.2.1.-, 1.2.1.51, 1.2.4.1, 1.8.1.4, 2.3.1.12), encoded by (DLD and PDHX) and (PDHA2 and PDHB) and (DLAT) or (DLD and PDHX) and (PDHA1 and PDHB) and (DLAT).
- NAD + L-Lactic acid ⇌ Pyruvic acid + Hydrogen Ion + NADH in the peroxisome. (S)-Lactate:NAD+ Oxidoreductase (EC 1.1.1.27), encoded by LDHB or LDHA or LDHC.
- D-Glucose + Inosine triphosphate → Hydrogen Ion + Glucose 6-phosphate + IDP in the cytosol. Hexokinase (EC 2.7.1.1), encoded by GCK or HK1 or HK2 or HK3.
- ATP + D-Glucose → Hydrogen Ion + ADP + Glucose 6-phosphate in the cytosol. Hexokinase (D-Glucose:ATP) (EC 2.7.1.1, 2.7.1.2), encoded by GCK or HK2 or HK1 or GCK or HKDC1 or HK1 or GCK or HK1 or HK1 or HK3 or HK1.
- NAD + H2O + Acetaldehyde → 2 Hydrogen Ion + NADH + Acetic acid in the cytosol. "Aldehyde Dehydrogenase (Acetaldehyde, NAD)" (EC 1.2.1.3, 1.2.1.5), encoded by ALDH1B1 or ALDH2.

Genes: ACSS1, ALDH9A1, ALDH3B1, ALDH3A1, ALDH1A2, ALDH3B2, ALDH3A2, ALDH1B1, GPD2, DLD, PDHX, PDHA2, PDHB, DLAT, PDHA1, PCK1, PKLR, LDHB, LDHA, LDHC, GCK, HK1, HK2, HK3, ACSS2, AACS, ENO1, ENO3, ENO2, ALDOA, ALDOB, ALDOC, FBP1, PFKFB4, PFKFB1, PFKFB3, PFKFB2, FBP2, GAPDH, GAPDHS, HKDC1, PTGIS, PGK1, MIA3, PGK2, BPGM, PGAM1, PGAM2, PGM1, PGM2, TPI1, TPI1P2, RWDD2A, ACYP2, ACYP1, LDHD, PKM, ALDH2